Arginine and proline metabolism in Salmonella enterica subsp enterica serovar Newport str SL254
Subsystem of AGORA2 Salmonella enterica subsp enterica serovar Newport str SL254, a genome-scale metabolic model of Salmonella enterica subsp enterica serovar Newport str SL254, version 2.01. It holds 46 reactions and 71 genes.

1. 1-Pyrroline-4-hydroxy-2-carboxylate aminohydrolase (decyclizing), EC 3.5.4.22
   1-Pyrroline-4-hydroxy-2-carboxylate + Water + proton ⇌ 2,5-Dioxopentanoate + Ammonium  (cytosol)
   Genes: MB33_RS16000

2. 5-deoxyadenosine nuclosidase
   5-Deoxyadenosine + Water → 5-deoxyribose + Adenine  (cytosol)

3. acetylornithine transaminase, EC 2.6.1.11
   N(2)-acetyl-L-ornithine + 2-Oxoglutarate ⇌ 2-acetamido-5-oxopentanoate + L-glutamate  (cytosol)
   Genes: 423368.8.4444_7.peg

4. glutamate 5-kinase, EC 2.7.2.11
   ATP + L-glutamate → ADP + L-Glutamate 5-phosphate  (cytosol)
   Genes: 423368.8.499.peg

5. Glutamate-5-semialdehyde dehydrogenase, reversible, EC 1.2.1.41
   L-Glutamate 5-phosphate + proton + Nicotinamide adenine dinucleotide phosphate - reduced ⇌ L-Glutamate 5-semialdehyde + Nicotinamide adenine dinucleotide phosphate + hydrogenphosphate  (cytosol)
   Genes: 423368.8.500.peg

6. ornithine transacetylase, EC 2.3.1.35
   N(2)-acetyl-L-ornithine + L-glutamate ⇌ N-acetyl-L-glutamate(2-) + Ornithine  (cytosol)
   Genes: 423368.8.4443.peg

7. acetylglutamate kinase, EC 2.7.2.8
   N-acetyl-L-glutamate(2-) + ATP → N-acetyl-L-gamma-glutamyl phosphate(3-) + ADP  (cytosol)
   Genes: (WP_001068659.1 or MB33_RS01470) or (MB33_RS01470 or WP_001068659.1)

8. L-Arginine:glycine amidinotransferase
   4-Aminobutanoate + L-arginine ⇌ 4-Guanidinobutanoate + Ornithine  (cytosol)
   Genes: MB33_RS06045 or MB33_RS01410 or MB33_RS18125 or WP_001072436.1 or WP_000130175.1

9. 4-Guanidinobutanoate amidinohydrolase
   4-Guanidinobutanoate + Water ⇌ 4-Aminobutanoate + Urea  (cytosol)
   Genes: WP_001180680.1 or MB33_RS02065

10. Adenosylmethionine Decarboxylase, EC 4.1.1.50
   S-Adenosyl-L-methionine + proton → S-Adenosylmethioninamine + Carbon dioxide  (cytosol)
   Genes: MB33_RS17300

11. allophanate hydrolase, EC 3.5.1.54
   Allophanate + Water + 3 proton → 2 Carbon dioxide + 2 Ammonium  (cytosol)
   Genes: MB33_RS14535 and MB33_RS14530

12. amidase, EC 3.5.1.4
   4-Guanidinobutanamide + Water → 4-Guanidinobutanoate + Ammonium  (cytosol)
   Genes: MB33_RS16550

13. amidase, EC 3.5.1.4
   Water + 2-Phenylacetamide → Ammonium + phenylacetate  (cytosol)
   Genes: MB33_RS16550

14. amidase, EC 3.5.1.4
   Acetamide + Water → Acetate + Ammonium  (cytosol)
   Genes: MB33_RS16550

15. amidase, EC 3.5.1.4
   Acrylamide + Water → acrylate + Ammonium  (cytosol)
   Genes: MB33_RS16550

16. Arginine deiminase, EC 3.5.3.6
   L-arginine + Water → L-citrulline + Ammonium  (cytosol)
   Genes: (MB33_RS18830 or WP_000410848.1) or (WP_000410848.1 or MB33_RS18830)

17. arginine decarboxylase, EC 4.1.1.19
   L-arginine + proton → agmatinium(2+) + Carbon dioxide  (cytosol)
   Genes: MB33_RS19635 or MB33_RS03285 or (WP_001278580.1 or WP_000978691.1)

18. agmatinase, EC 3.5.3.11
   agmatinium(2+) + Water → Putrescine + Urea  (cytosol)
   Genes: MB33_RS03330 or WP_000105550.1

19. Spermidine:putrescine 4-aminobutyltransferase
   Putrescine + Spermidine ⇌ trimethylenediaminium + Homospermidine  (cytosol)
   Genes: MB33_RS01360 or WP_000197217.1 or MB33_RS21395

20. Putrescine:putrescine 4-aminobutyltransferase (ammonia-forming)
   2 Putrescine ⇌ Homospermidine + Ammonium  (cytosol)
   Genes: WP_000197217.1 or MB33_RS01360 or MB33_RS21395

21. Putrescine Transaminase, EC 2.6.1.29
   2-Oxoglutarate + Putrescine → 4-Aminobutanal + L-glutamate  (cytosol)
   Genes: WP_000581214.1 or MB33_RS02615

22. Arginine racemase
   L-arginine ⇌ D-arginine  (cytosol)
   Genes: MB33_RS06475 or MB33_RS00780

23. Arginine succinyltransferase, EC 2.3.1.109
   L-arginine + Succinyl-CoA → Coenzyme A + proton + N2-Succinyl-L-arginine  (cytosol)
   Genes: WP_001263889.1 or MB33_RS11955

24. Succinylarginine dihydrolase, EC 2.6.1.69
   2 Water + 2 proton + N2-Succinyl-L-arginine → Carbon dioxide + 2 Ammonium + N2-Succinyl-L-ornithine  (cytosol)
   Genes: (MB33_RS11945 or WP_000123949.1) or (WP_000410848.1 or MB33_RS18830)

25. Succinylornithine transaminase, EC 2.6.1.81
   2-Oxoglutarate + N2-Succinyl-L-ornithine → L-glutamate + N2-Succinyl-L-glutamate 5-semialdehyde  (cytosol)
   Genes: MB33_RS11960

26. Succinylglutamic semialdehyde dehydrogenase, EC 1.2.1.71
   Water + Nicotinamide adenine dinucleotide + N2-Succinyl-L-glutamate 5-semialdehyde → 2 proton + Nicotinamide adenine dinucleotide - reduced + N2-Succinyl-L-glutamate  (cytosol)
   Genes: MB33_RS11950

27. Succinylglutamate desuccinylase, EC 3.5.1.96
   Water + N2-Succinyl-L-glutamate → L-glutamate + Succinate  (cytosol)
   Genes: (WP_000368442.1 or MB33_RS11940) or (MB33_RS11940 or WP_000368442.1)

28. Carbamate kinase, EC 2.7.2.2
   ATP + Carbon dioxide + Ammonium ⇌ ADP + Carbamoyl phosphate + 2 proton  (cytosol)
   Genes: MB33_RS18835 or MB33_RS15430 or WP_000855337.1 or WP_000428751.1

29. N-acetylornithine carbamoyltransferase, EC 2.1.3.9
   N(2)-acetyl-L-ornithine + Carbamoyl phosphate → N-Acetyl-L-citrulline + hydrogenphosphate  (cytosol)
   Genes: WP_001103265.1 or WP_000098647.1 or MB33_RS06040 or MB33_RS03340 or WP_000593017.1 or WP_000087329.1

30. Creatinine iminohydrolase
   creatinine + Water + proton ⇌ N-Methylhydantoin + Ammonium  (cytosol)
   Genes: MB33_RS09915 or WP_001176284.1

31. Diamine oxidase
   1,5-Diaminopentane + Water + O2 → 5-Aminopentanal + Hydrogen peroxide + Ammonium  (cytosol)
   Genes: WP_001094307.1

32. L-Erythro-4-Hydroxyglutamate:2-Oxoglutarate Aminotransferase, EC 2.6.1.1
   2-Oxoglutarate + erythro-4-hydroxy-L-glutamate(1-) → 4-hydroxy-2-oxoglutarate(2-) + L-glutamate  (cytosol)
   Genes: MB33_RS13280 or WP_000462653.1

33. 2-dehydro-3-deoxy-phosphogluconate aldolase, EC 4.1.2.14
   4-hydroxy-2-oxoglutarate(2-) ⇌ glyoxylate + Pyruvate  (cytosol)
   Genes: ((MB33_RS22135 or MB33_RS09000 or MB33_RS18925) and MB33_RS09000) or (MB33_RS22135 or MB33_RS09000 or MB33_RS18925)

34. gamma-glutamyl-gamma aminobutyric acid dehydrogenase, EC 1.2.1.-
   gamma-glutamyl-gamma-butyraldehyde + Water + Nicotinamide adenine dinucleotide phosphate ⇌ gamma-glutamyl-gamma aminobutyric acid + 2 proton + Nicotinamide adenine dinucleotide phosphate - reduced  (cytosol)
   Genes: MB33_RS20960 or WP_001289141.1 or WP_000799940.1

35. Gamma-glutamyl-gamma aminobutyric acid dehydrogenase, NAD, EC 1.2.1.-
   gamma-glutamyl-gamma-butyraldehyde + Water + Nicotinamide adenine dinucleotide ⇌ gamma-glutamyl-gamma aminobutyric acid + 2 proton + Nicotinamide adenine dinucleotide - reduced  (cytosol)
   Genes: WP_001289141.1 or WP_000799940.1 or MB33_RS20960

36. S-Adenosyl-L-methionine:[myelin-basic-protein]-arginine N-omega methyltransferase
   S-Adenosyl-L-methionine + [Myeline basic protein] L-arginine ⇌ S-Adenosyl-L-homocysteine + proton + [Myeline basic protein] N(omega)-methyl-L-arginine  (cytosol)
   Genes: WP_000095969.1

37. N-Methylputrescine Hydrolase
   Water + N-methylputrescinium(2+) + O2 → 4-Methylaminobutanal + Hydrogen peroxide + Ammonium  (cytosol)
   Genes: WP_001094307.1

38. methylthioadenosine nucleosidase, EC 3.2.2.16
   5-Methylthioadenosine + Water → 5-Methylthio-D-ribose + Adenine  (cytosol)
   Genes: MB33_RS17090 and MB33_RS17090

39. L-ProlineNADP+ 5-oxidoreductase, EC 1.5.1.2
   Nicotinamide adenine dinucleotide phosphate + L-proline ⇌ 1-Pyrroline-5-carboxylate + 2 proton + Nicotinamide adenine dinucleotide phosphate - reduced  (cytosol)
   Genes: WP_000412193.1 or MB33_RS16155

40. L-ProlineNAD+ 5-Oxidoreductase, EC 1.5.1.2, 1.5.99.8
   Nicotinamide adenine dinucleotide + L-proline → 1-Pyrroline-5-carboxylate + 2 proton + Nicotinamide adenine dinucleotide - reduced  (cytosol)
   Genes: WP_000412193.1 or MB33_RS16155

41. Proline Dehydrogenase, EC 1.5.-.-, 1.5.99.8
   Flavin adenine dinucleotide oxidized + L-proline → 1-Pyrroline-5-carboxylate + Flavin adenine dinucleotide reduced + proton  (cytosol)
   Genes: MB33_RS12905

42. Proline dehydrogenase (trans-4-Hydroxy-L-proline), EC 1.5.99.8
   trans-4-hydroxy-L-proline + Flavin adenine dinucleotide oxidized ⇌ L-1-Pyrroline-3-hydroxy-5-carboxylate + Flavin adenine dinucleotide reduced + proton  (cytosol)
   Genes: MB33_RS12905

43. Glutathionylspermidine amidase, EC 3.5.1.78
   Glutathionylspermidine + Water → Reduced glutathione + Spermidine  (cytosol)
   Genes: MB33_RS03015

44. Glutathionylspermidine synthetase, EC 6.3.1.8
   ATP + Reduced glutathione + Spermidine → ADP + Glutathionylspermidine + proton + hydrogenphosphate  (cytosol)
   Genes: MB33_RS03015 or WP_000442833.1

45. Spermidine acetyltransferase, EC 2.3.1.57
   Acetyl-CoA + Spermidine → N(1)-acetylspermidinium(2+) + Coenzyme A + proton  (cytosol)
   Genes: WP_000199997.1 or MB33_RS10985

46. Spermidine acetyltransferase (N8), EC 2.3.1.57, 2.6.1.29
   Acetyl-CoA + Spermidine → Coenzyme A + proton + N(8)-acetylspermidinium(2+)  (cytosol)
   Genes: MB33_RS10985 or WP_000199997.1